One subsystem of phaeogem Ectocarpus sp3 FEMALE, a genome-scale metabolic model of Ectocarpus: 9 reactions and 58 genes.

1. 6-phosphofructokinase (pyrophosphate)
   β-D-fructofuranose 6-phosphate + diphosphate <-> H+ + phosphate + β-D-fructofuranose 1,6-bisphosphate  (cytosol)
   Genes: Ecto_sp3_F_contig5683_13520_1 and Ecto_sp3_F_contig38628_10547_1

2. 1,6-Diphosphofructose aldolase
   β-D-fructofuranose 1,6-bisphosphate <-> D-glyceraldehyde 3-phosphate + glycerone phosphate  (cytosol)
   Genes: (Ecto_sp3_F_contig867_16842_1) or (Ecto_sp3_F_contig2166_6517_1) or (Ecto_sp3_F_contig11586_1333_1) or (Ecto_sp3_F_contig12620_2079_1) or (Ecto_sp3_F_contig4418_11493_1) or (Ecto_sp3_F_contig1212_1724_1) or (Ecto_sp3_F_contig8927_17096_1) or (Ecto_sp3_F_contig19240_5604_1 and Ecto_sp3_F_contig4418_11493_1) or (Ecto_sp3_F_contig19240_5604_1) or (Ecto_sp3_F_contig689_14975_1) or (Ecto_sp3_F_contig34278_9746_1) or (Ecto_sp3_F_contig34278_9746_1 and Ecto_sp3_F_contig2166_6517_1) or (Ecto_sp3_F_contig8587_16768_1)

3. D-Glyceraldehyde-3-phosphate ketol-isomerase
   D-glyceraldehyde 3-phosphate <-> glycerone phosphate  (cytosol)
   Genes: (Ecto_sp3_F_contig4281_11258_1) or (Ecto_sp3_F_contig5112_12660_1) or (Ecto_sp3_F_contig8314_16516_1) or (Ecto_sp3_F_contig50887_12619_1 and Ecto_sp3_F_contig191_5546_1 and Ecto_sp3_F_contig32180_9326_1 and Ecto_sp3_F_contig3331_9552_1 and Ecto_sp3_F_contig796_16134_1) or (Ecto_sp3_F_contig208_6220_1 and Ecto_sp3_F_contig2884_8557_1)

4. D-Glyceraldehyde-3-phosphate:NAD+ oxidoreductase(phosphorylating)
   D-glyceraldehyde 3-phosphate + phosphate + NAD+ <-> H+ + 3-phospho-D-glyceroyl phosphate + NADH  (cytosol)
   Genes: (Ecto_sp3_F_contig4250_11210_1) or (Ecto_sp3_F_contig4920_12357_1) or (Ecto_sp3_F_contig11181_1038_1) or (Ecto_sp3_F_contig4281_11258_1) or (Ecto_sp3_F_contig14084_3010_1) or (Ecto_sp3_F_contig12316_1853_1)

5. ATP:3-phospho-D-glycerate 1-phosphotransferase
   3-phospho-D-glycerate + ATP <-> 3-phospho-D-glyceroyl phosphate + ADP  (cytosol)
   Genes: (Ecto_sp3_F_contig2884_8557_1) or (Ecto_sp3_F_contig12802_2202_1) or (Ecto_sp3_F_contig188_5424_1) or (Ecto_sp3_F_contig3331_9552_1) or (Ecto_sp3_F_contig188_5423_1) or (Ecto_sp3_F_contig208_6220_1) or (Ecto_sp3_F_contig558_13356_1) or (Ecto_sp3_F_contig3611_10096_1) or (Ecto_sp3_F_contig191_5546_1) or (Ecto_sp3_F_contig32180_9326_1) or (Ecto_sp3_F_contig208_6220_1 and Ecto_sp3_F_contig2884_8557_1) or (Ecto_sp3_F_contig50887_12619_1) or (Ecto_sp3_F_contig50887_12619_1 and Ecto_sp3_F_contig191_5546_1 and Ecto_sp3_F_contig32180_9326_1 and Ecto_sp3_F_contig3331_9552_1 and Ecto_sp3_F_contig796_16134_1) or (Ecto_sp3_F_contig188_5424_1 and Ecto_sp3_F_contig188_5423_1) or (Ecto_sp3_F_contig796_16134_1 and Ecto_sp3_F_contig191_5546_1)

6. 2-Phospho-D-glycerate hydro-lyase
   2-phospho-D-glycerate <-> phosphoenolpyruvate + H2O  (cytosol)
   Genes: (Ecto_sp3_F_contig63_14337_1) or (Ecto_sp3_F_contig2238_6762_1) or (Ecto_sp3_F_contig26064_7842_1 and Ecto_sp3_F_contig2238_6762_1) or (Ecto_sp3_F_contig26064_7842_1)

7. ATP:pyruvate O2-phosphotransferase
   H+ + phosphoenolpyruvate + ADP -> pyruvate + ATP  (cytosol)
   Genes: (Ecto_sp3_F_contig5605_13404_1) or (Ecto_sp3_F_contig3600_10079_1) or (Ecto_sp3_F_contig8230_16434_1) or (Ecto_sp3_F_contig43428_11367_1) or (Ecto_sp3_F_contig127_2129_1) or (Ecto_sp3_F_contig127_2130_1)

8. 2-Phospho-D-glycerate 2,3-phosphomutase
   2-phospho-D-glycerate <-> 3-phospho-D-glycerate  (cytosol)
   Genes: (Ecto_sp3_F_contig11868_1530_1 and Ecto_sp3_F_contig26335_7920_1) or (Ecto_sp3_F_contig3056_8967_1) or (Ecto_sp3_F_contig1089_807_1) or (Ecto_sp3_F_contig15105_3594_1) or (Ecto_sp3_F_contig7490_15635_1) or (Ecto_sp3_F_contig2849_8468_1) or (Ecto_sp3_F_contig2865_8508_1) or (Ecto_sp3_F_contig15325_3717_1) or (Ecto_sp3_F_contig1223_1794_1) or (Ecto_sp3_F_contig2849_8467_1) or (Ecto_sp3_F_contig6994_15080_1)

9. 6-phosphofructokinase
   ATP + β-D-fructofuranose 6-phosphate -> H+ + ADP + β-D-fructofuranose 1,6-bisphosphate  (cytosol)
   Genes: (Ecto_sp3_F_contig859_16770_1) or (Ecto_sp3_F_contig4735_12051_1) or (Ecto_sp3_F_contig5683_13520_1 and Ecto_sp3_F_contig38628_10547_1) or (Ecto_sp3_F_contig60934_14085_1) or (Ecto_sp3_F_contig3850_10522_1)

Subsystem: glycolysis IV (plant cytosol)